Pathway: Biosynthesis of cofactors - Thalassotalea nanhaiensis
KEGG pathway tnn01240
Organism: Thalassotalea nanhaiensis (Prokaryotes > Bacteria > other Gammaproteobacteria > Thalassotalea)
Genes are placed on KEGG's reference pathway by orthology. The organism may not use every step.
Only part of this genome's gene assignments is listed here.
Class: Pathway map

[Heme biosynthesis, plants and bacteria, glutamate => heme (module M00121, complete in this genome)]
1. L-Glutamate => L-Glutamyl-tRNA(Glu). tRNA(Glu) + L-Glutamate + ATP <=> L-Glutamyl-tRNA(Glu) + Diphosphate + AMP (R05578, EC 6.1.1.17). Catalysed by glutamyl-tRNA synthetase: gltX (RI845_12305).
2. L-Glutamyl-tRNA(Glu) => (S)-4-Amino-5-oxopentanoate. L-Glutamyl-tRNA(Glu) + NADPH + H+ <=> (S)-4-Amino-5-oxopentanoate + tRNA(Glu) + NADP+ (R04109, EC 1.2.1.70). Catalysed by glutamyl-tRNA reductase: hemA (RI845_06850).
3. (S)-4-Amino-5-oxopentanoate => 5-Aminolevulinate. 5-Aminolevulinate <=> (S)-4-Amino-5-oxopentanoate (R02272, EC 5.4.3.8). Catalysed by glutamate-1-semialdehyde 2,1-aminomutase: hemL (RI845_16780).
4. 5-Aminolevulinate => Porphobilinogen. 2 5-Aminolevulinate <=> Porphobilinogen + 2 H2O (R00036, EC 4.2.1.24). Catalysed by porphobilinogen synthase: hemB (RI845_17670).
5. Porphobilinogen => Hydroxymethylbilane. 4 Porphobilinogen + H2O <=> Hydroxymethylbilane + 4 Ammonia (R00084, EC 2.5.1.61). Catalysed by hydroxymethylbilane synthase: hemC (RI845_01875).
6. Hydroxymethylbilane => Uroporphyrinogen III. Reaction R03165.
7. Uroporphyrinogen III => Coproporphyrinogen III. Uroporphyrinogen III <=> Coproporphyrinogen III + 4 CO2 (R03197, EC 4.1.1.37). Catalysed by uroporphyrinogen decarboxylase: hemE (RI845_02255).
8. Coproporphyrinogen III => Protoporphyrinogen IX. Coproporphyrinogen III + Oxygen <=> Protoporphyrinogen IX + 2 CO2 + 2 H2O (R03220, EC 1.3.3.3). Catalysed by coproporphyrinogen III oxidase: hemF (RI845_00120). Alternatively: Coproporphyrinogen III + 2 S-Adenosyl-L-methionine <=> Protoporphyrinogen IX + 2 CO2 + 2 L-Methionine + 2 5'-Deoxyadenosine (R06895, EC 1.3.98.3). Catalysed by oxygen-independent coproporphyrinogen III oxidase: hemN (RI845_18680).
9. Protoporphyrinogen IX => Protoporphyrin. Protoporphyrinogen IX + 3 Acceptor <=> Protoporphyrin + 3 Reduced acceptor (R12605, EC 1.3.99.-). Catalysed by protoporphyrinogen IX oxidase: hemJ (RI845_16770).
10. Protoporphyrin => Heme. Protoporphyrin + Fe2+ <=> Heme + 2 H+ (R00310, EC 4.98.1.1). Catalysed by protoporphyrin/coproporphyrin ferrochelatase: hemH (RI845_15310).

[Ubiquinone biosynthesis, prokaryotes, chorismate (+ polyprenyl-PP) => ubiquinol (module M00117, complete in this genome)]
1. Chorismate <=> 4-Hydroxybenzoate. Reaction R01302.
2. 4-Hydroxybenzoate + all-trans-Polyprenyl diphosphate => 4-Hydroxy-3-polyprenylbenzoate. all-trans-Polyprenyl diphosphate + 4-Hydroxybenzoate <=> 4-Hydroxy-3-polyprenylbenzoate + Diphosphate (R05000, EC 2.5.1.39). Catalysed by 4-hydroxybenzoate polyprenyltransferase: ubiA (RI845_01980).
3. 4-Hydroxy-3-polyprenylbenzoate => 2-Polyprenylphenol. 2-Polyprenylphenol + CO2 <=> 4-Hydroxy-3-polyprenylbenzoate (R04985, EC 4.1.1.98). Catalysed by 4-hydroxy-3-polyprenylbenzoate decarboxylase: ubiD (RI845_17725).
4. 2-Polyprenylphenol => 2-Polyprenyl-6-hydroxyphenol. Reaction R08768.
5. 2-Polyprenyl-6-hydroxyphenol => 2-Polyprenyl-6-methoxyphenol. 2-Polyprenyl-6-hydroxyphenol + S-Adenosyl-L-methionine <=> 2-Polyprenyl-6-methoxyphenol + S-Adenosyl-L-homocysteine (R08769, EC 2.1.1.222). Catalysed by 2-polyprenyl-6-hydroxyphenyl methylase / 3-demethylubiquinone-9 3-methyltransferase: ubiG (RI845_07655).
6. 2-Polyprenyl-6-methoxyphenol => 2-Methoxy-6-all-trans-polyprenyl-1,4-benzoquinol. 2-Polyprenyl-6-methoxyphenol + Oxygen <=> 2-Methoxy-6-all-trans-polyprenyl-1,4-benzoquinol + H2O (R12658, EC 1.14.13.-). Catalysed by 2-octaprenyl-6-methoxyphenol hydroxylase: ubiH (RI845_14560).
7. 2-Methoxy-6-all-trans-polyprenyl-1,4-benzoquinol => 5-Methoxy-2-methyl-3-(all-trans-polyprenyl)benzene-1,4-diol. S-Adenosyl-L-methionine + 2-Methoxy-6-all-trans-polyprenyl-1,4-benzoquinol <=> S-Adenosyl-L-homocysteine + 5-Methoxy-2-methyl-3-(all-trans-polyprenyl)benzene-1,4-diol (R09737, EC 2.1.1.201). Catalysed by demethylmenaquinone methyltransferase / 2-methoxy-6-polyprenyl-1,4-benzoquinol methylase: ubiE (RI845_17625).
8. 5-Methoxy-2-methyl-3-(all-trans-polyprenyl)benzene-1,4-diol => 3-Demethylubiquinol. Reaction R12067.
9. 3-Demethylubiquinol => Ubiquinol. S-Adenosyl-L-methionine + 3-Demethylubiquinol <=> S-Adenosyl-L-homocysteine + Ubiquinol (R12657, EC 2.1.1.64). Catalysed by 2-polyprenyl-6-hydroxyphenyl methylase / 3-demethylubiquinone-9 3-methyltransferase: ubiG.

[Pyridoxal phosphate biosynthesis, erythrose-4P => pyridoxal-P (module M00124, complete in this genome)]
1. D-Erythrose 4-phosphate <=> 4-Phospho-D-erythronate. D-Erythrose 4-phosphate + NAD+ + H2O <=> 4-Phospho-D-erythronate + NADH + H+ (R01825, EC 1.2.1.72). Catalysed by D-erythrose 4-phosphate dehydrogenase: epd (RI845_06075).
2. 4-Phospho-D-erythronate <=> 2-Oxo-3-hydroxy-4-phosphobutanoate. Reaction R04210.
3. 2-Oxo-3-hydroxy-4-phosphobutanoate <=> O-Phospho-4-hydroxy-L-threonine. O-Phospho-4-hydroxy-L-threonine + 2-Oxoglutarate <=> 2-Oxo-3-hydroxy-4-phosphobutanoate + L-Glutamate (R05085, EC 2.6.1.52). Catalysed by phosphoserine aminotransferase: serC (RI845_07670).
4. O-Phospho-4-hydroxy-L-threonine => 2-Amino-3-oxo-4-phosphonooxybutyrate. O-Phospho-4-hydroxy-L-threonine + NAD+ <=> 2-Amino-3-oxo-4-phosphonooxybutyrate + NADH + H+ (R05681, EC 1.1.1.262). Catalysed by 4-hydroxythreonine-4-phosphate dehydrogenase: pdxA (RI845_03980).
5. 2-Amino-3-oxo-4-phosphonooxybutyrate => 3-Amino-2-oxopropyl phosphate. 2-Amino-3-oxo-4-phosphonooxybutyrate <=> 3-Amino-2-oxopropyl phosphate + CO2 (R07406, EC 1.1.1.262). Catalysed by 4-hydroxythreonine-4-phosphate dehydrogenase: pdxA.
6. 3-Amino-2-oxopropyl phosphate => Pyridoxine phosphate. 3-Amino-2-oxopropyl phosphate + 1-Deoxy-D-xylulose 5-phosphate <=> Pyridoxine phosphate + Orthophosphate + 2 H2O (R05838, EC 2.6.99.2). Catalysed by pyridoxine 5-phosphate synthase: pdxJ (RI845_04515).
7. Pyridoxine phosphate => Pyridoxal phosphate. Pyridoxine phosphate + Oxygen <=> Hydrogen peroxide + Pyridoxal phosphate (R00278, EC 1.4.3.5). Catalysed by pyridoxamine 5'-phosphate oxidase: pdxH (RI845_05950).

[Riboflavin biosynthesis, plants and bacteria, GTP => riboflavin/FMN/FAD (module M00125, complete in this genome)]
1. GTP => 2,5-Diamino-6-(5-phospho-D-ribosylamino)pyrimidin-4(3H)-one. GTP + 4 H2O <=> Formate + 2,5-Diamino-6-(5-phospho-D-ribosylamino)pyrimidin-4(3H)-one + 2 Orthophosphate (R00425, EC 3.5.4.25). Catalysed by GTP cyclohydrolase II: ribA (RI845_10895); 3,4-dihydroxy 2-butanone 4-phosphate synthase / GTP cyclohydrolase II: ribBA (RI845_04830).
2. 2,5-Diamino-6-(5-phospho-D-ribosylamino)pyrimidin-4(3H)-one => 5-Amino-6-(5'-phosphoribosylamino)uracil. 2,5-Diamino-6-(5-phospho-D-ribosylamino)pyrimidin-4(3H)-one + H2O <=> 5-Amino-6-(5'-phosphoribosylamino)uracil + Ammonia (R03459, EC 3.5.4.26). Catalysed by diaminohydroxyphosphoribosylaminopyrimidine deaminase / 5-amino-6-(5-phosphoribosylamino)uracil reductase: ribD (RI845_04820).
3. 5-Amino-6-(5'-phosphoribosylamino)uracil => 5-Amino-6-(5'-phospho-D-ribitylamino)uracil. 5-Amino-6-(5'-phospho-D-ribitylamino)uracil + NADP+ <=> 5-Amino-6-(5'-phosphoribosylamino)uracil + NADPH + H+ (R03458, EC 1.1.1.193). Catalysed by diaminohydroxyphosphoribosylaminopyrimidine deaminase / 5-amino-6-(5-phosphoribosylamino)uracil reductase: ribD.
4. 5-Amino-6-(5'-phospho-D-ribitylamino)uracil => 5-Amino-6-(1-D-ribitylamino)uracil. Reaction R07280.
5. New starting compound: D-Ribulose 5-phosphate => L-3,4-Dihydroxybutan-2-one 4-phosphate. D-Ribulose 5-phosphate <=> L-3,4-Dihydroxybutan-2-one 4-phosphate + Formate (R07281, EC 4.1.99.12). Catalysed by 3,4-dihydroxy 2-butanone 4-phosphate synthase / GTP cyclohydrolase II: ribBA.
6. 5-Amino-6-(1-D-ribitylamino)uracil + L-3,4-Dihydroxybutan-2-one 4-phosphate => 6,7-Dimethyl-8-(D-ribityl)lumazine. 5-Amino-6-(1-D-ribitylamino)uracil + L-3,4-Dihydroxybutan-2-one 4-phosphate <=> 6,7-Dimethyl-8-(D-ribityl)lumazine + 2 H2O + Orthophosphate (R04457, EC 2.5.1.78). Catalysed by 6,7-dimethyl-8-ribityllumazine synthase: ribE (RI845_05185).
7. 6,7-Dimethyl-8-(D-ribityl)lumazine => Riboflavin. Reaction R00066.
8. Riboflavin => FMN. Reaction R00549.
9. FMN => FAD. Reaction R00161.

[NAD biosynthesis, aspartate => quinolinate => NAD (module M00115, complete in this genome)]
1. L-Aspartate => Iminoaspartate. L-Aspartate + Oxygen <=> Iminoaspartate + Hydrogen peroxide (R00481, EC 1.4.3.16). Catalysed by L-aspartate oxidase: nadB (RI845_04465).
2. Iminoaspartate => Quinolinate. Quinolinate + 2 H2O + Orthophosphate <=> Iminoaspartate + Glycerone phosphate (R04292, EC 2.5.1.72). Catalysed by quinolinate synthase: nadA (RI845_06620).
3. Quinolinate => Nicotinate D-ribonucleotide. Nicotinate D-ribonucleotide + Diphosphate + CO2 <=> Quinolinate + 5-Phospho-alpha-D-ribose 1-diphosphate (R03348, EC 2.4.2.19). Catalysed by nicotinate-nucleotide pyrophosphorylase (carboxylating): nadC (RI845_16170).
4. Nicotinate D-ribonucleotide => Deamino-NAD+. ATP + Nicotinate D-ribonucleotide <=> Diphosphate + Deamino-NAD+ (R03005, EC 2.7.7.18). Catalysed by nicotinate-nucleotide adenylyltransferase: nadD (RI845_05445).
5. Deamino-NAD+ => NAD+. ATP + Deamino-NAD+ + Ammonia <=> AMP + Diphosphate + NAD+ (R00189, EC 6.3.1.5). Catalysed by NAD+ synthase: nadE (RI845_13990).

[Coenzyme A biosynthesis, pantothenate => CoA (module M00120, complete in this genome)]
1. Pantothenate => D-4'-Phosphopantothenate. Reaction R03018.
2. D-4'-Phosphopantothenate => (R)-4'-Phosphopantothenoyl-L-cysteine. CTP + D-4'-Phosphopantothenate + L-Cysteine <=> CMP + Diphosphate + (R)-4'-Phosphopantothenoyl-L-cysteine (R04231, EC 6.3.2.5). Catalysed by phosphopantothenoylcysteine decarboxylase / phosphopantothenate---cysteine ligase: coaBC (RI845_02135).
3. (R)-4'-Phosphopantothenoyl-L-cysteine => Pantetheine 4'-phosphate. (R)-4'-Phosphopantothenoyl-L-cysteine <=> Pantetheine 4'-phosphate + CO2 (R03269, EC 4.1.1.36). Catalysed by phosphopantothenoylcysteine decarboxylase / phosphopantothenate---cysteine ligase: coaBC.
4. Pantetheine 4'-phosphate => Dephospho-CoA. ATP + Pantetheine 4'-phosphate <=> Diphosphate + Dephospho-CoA (R03035, EC 2.7.7.3). Catalysed by pantetheine-phosphate adenylyltransferase: coaD (RI845_02050).
5. Dephospho-CoA => CoA. ATP + Dephospho-CoA <=> ADP + CoA (R00130, EC 2.7.1.24). Catalysed by dephospho-CoA kinase: coaE (RI845_16195).

[Lipoic acid biosynthesis, plants and bacteria, octanoyl-ACP => dihydrolipoyl-E2/H (module M00881, complete in this genome)]
1. Octanoyl-[acp] => [Lipoyl-carrier protein E2]-N6-octanoyl-L-lysine. Octanoyl-[acp] + Lipoyl-carrier protein E2 <=> [Lipoyl-carrier protein E2]-N6-octanoyl-L-lysine + Acyl-carrier protein (R12427, EC 2.3.1.181). Catalysed by lipoyl(octanoyl) transferase: lipB (RI845_05400).
2. [Lipoyl-carrier protein E2]-N6-octanoyl-L-lysine => Enzyme N6-(dihydrolipoyl)lysine. [Lipoyl-carrier protein E2]-N6-octanoyl-L-lysine + [Fe-S] cluster scaffold protein carrying a [4Fe-4S]2+ cluster + 2 S-Adenosyl-L-methionine + 2 Reduced [2Fe-2S] ferredoxin + 8 H+ <=> Enzyme N6-(dihydrolipoyl)lysine + [Fe-S] cluster scaffold protein + 2 Hydrogen sulfide + 4 Fe2+ + 2 L-Methionine + 2 5'-Deoxyadenosine + 2 Oxidized [2Fe-2S] ferredoxin (R12423, EC 2.8.1.8). Catalysed by lipoyl synthase: lipA (RI845_05395).
3. From the substrate of step 1: Octanoyl-[acp] => [Glycine cleavage system H]-N6-octanoyl-L-lysine. Octanoyl-[acp] + Glycine cleavage system H <=> [Glycine cleavage system H]-N6-octanoyl-L-lysine + Acyl-carrier protein (R12428, EC 2.3.1.181). Catalysed by lipoyl(octanoyl) transferase: lipB.
4. [Glycine cleavage system H]-N6-octanoyl-L-lysine => Dihydrolipoylprotein. [Glycine cleavage system H]-N6-octanoyl-L-lysine + [Fe-S] cluster scaffold protein carrying a [4Fe-4S]2+ cluster + 2 S-Adenosyl-L-methionine + 2 Reduced [2Fe-2S] ferredoxin + 8 H+ <=> Dihydrolipoylprotein + [Fe-S] cluster scaffold protein + 2 Hydrogen sulfide + 4 Fe2+ + 2 L-Methionine + 2 5'-Deoxyadenosine + 2 Oxidized [2Fe-2S] ferredoxin (R12424, EC 2.8.1.8). Catalysed by lipoyl synthase: lipA.

[Adenine ribonucleotide biosynthesis, IMP => ADP,ATP (module M00049, complete in this genome)]
1. IMP => N6-(1,2-Dicarboxyethyl)-AMP. Reaction R01135.
2. N6-(1,2-Dicarboxyethyl)-AMP => AMP. N6-(1,2-Dicarboxyethyl)-AMP <=> Fumarate + AMP (R01083, EC 4.3.2.2). Catalysed by adenylosuccinate lyase: purB (RI845_09125).
3. AMP => ADP. ATP + AMP <=> 2 ADP (R00127, EC 2.7.4.3). Catalysed by adenylate kinase: adk (RI845_12865).
4. ADP => ATP. ATP + NDP <=> ADP + Nucleoside triphosphate (R00331, EC 2.7.4.6). Catalysed by nucleoside-diphosphate kinase: ndk (RI845_04170).

[Biotin biosynthesis, pimeloyl-ACP/CoA => biotin (module M00123, complete in this genome)]
1. Pimeloyl-[acyl-carrier protein] => 8-Amino-7-oxononanoate. Reaction R10124.
2. New starting compound: Pimeloyl-CoA => 8-Amino-7-oxononanoate. Reaction R03210.
3. 8-Amino-7-oxononanoate => 7,8-Diaminononanoate. S-Adenosyl-L-methionine + 8-Amino-7-oxononanoate <=> S-Adenosyl-4-methylthio-2-oxobutanoate + 7,8-Diaminononanoate (R03231, EC 2.6.1.62). Catalysed by adenosylmethionine---8-amino-7-oxononanoate aminotransferase: bioA (RI845_09555).
4. 7,8-Diaminononanoate => Dethiobiotin. ATP + 7,8-Diaminononanoate + CO2 <=> ADP + Orthophosphate + Dethiobiotin (R03182, EC 6.3.3.3). Catalysed by dethiobiotin synthetase: bioD (RI845_09535).
5. Dethiobiotin => Biotin. Dethiobiotin + Sulfur donor + 2 S-Adenosyl-L-methionine + 2 e- + 2 H+ <=> Biotin + 2 L-Methionine + 2 5'-Deoxyadenosine (R01078, EC 2.8.1.6). Catalysed by biotin synthase: bioB (RI845_09550).

[Glutathione biosynthesis, glutamate => glutathione (module M00118, complete in this genome)]
1. L-Glutamate => gamma-L-Glutamyl-L-cysteine. ATP + L-Glutamate + L-Cysteine <=> ADP + Orthophosphate + gamma-L-Glutamyl-L-cysteine (R00894, EC 6.3.2.2). Catalysed by glutamate---cysteine ligase: gshA (RI845_13700).
2. gamma-L-Glutamyl-L-cysteine => Glutathione. ATP + gamma-L-Glutamyl-L-cysteine + Glycine <=> ADP + Orthophosphate + Glutathione (R00497, EC 6.3.2.3). Catalysed by glutathione synthase: gshB (RI845_14630).

[Tetrahydrofolate biosynthesis, mediated by ribA and trpF, GTP => THF (module M00840, partly present)]
1. GTP => 2,5-Diamino-6-(5-phospho-D-ribosylamino)pyrimidin-4(3H)-one. Reaction R00425 (ribA, ribBA), as in step 1 of module M00125.
2. 2,5-Diamino-6-(5-phospho-D-ribosylamino)pyrimidin-4(3H)-one => Dihydroneopterin phosphate. Reaction R11072.
3. Dihydroneopterin phosphate => 7,8-Dihydroneopterin. Reaction R04621.
4. 7,8-Dihydroneopterin => 6-(Hydroxymethyl)-7,8-dihydropterin. 7,8-Dihydroneopterin <=> Glycolaldehyde + 6-(Hydroxymethyl)-7,8-dihydropterin (R03504, EC 4.1.2.25). Catalysed by 7,8-dihydroneopterin aldolase/epimerase/oxygenase: folB (RI845_15545).
5. 6-(Hydroxymethyl)-7,8-dihydropterin => 6-Hydroxymethyl-7,8-dihydropterin diphosphate. ATP + 6-(Hydroxymethyl)-7,8-dihydropterin <=> AMP + 6-Hydroxymethyl-7,8-dihydropterin diphosphate (R03503, EC 2.7.6.3). Catalysed by 2-amino-4-hydroxy-6-hydroxymethyldihydropteridine diphosphokinase: folK (RI845_15540), folK (RI845_17145).
6. From the product of step 4: 6-(Hydroxymethyl)-7,8-dihydropterin => Dihydropteroate. 6-(Hydroxymethyl)-7,8-dihydropterin + 4-Aminobenzoate <=> Dihydropteroate + H2O (R03066, EC 2.5.1.15). Catalysed by dihydropteroate synthase: folP (RI845_07320).
7. From the product of step 5: 6-Hydroxymethyl-7,8-dihydropterin diphosphate => Dihydropteroate. 6-Hydroxymethyl-7,8-dihydropterin diphosphate + 4-Aminobenzoate <=> Diphosphate + Dihydropteroate (R03067, EC 2.5.1.15). Catalysed by dihydropteroate synthase: folP.
8. Dihydropteroate => Dihydrofolate. ATP + Dihydropteroate + L-Glutamate <=> ADP + Orthophosphate + Dihydrofolate (R02237, EC 6.3.2.12, 6.3.2.17). Catalysed by dihydrofolate synthase / folylpolyglutamate synthase: folC (RI845_13085).
9. Dihydrofolate <=> Tetrahydrofolate. Tetrahydrofolate + NAD+ <=> Dihydrofolate + NADH + H+ (R00936, EC 1.5.1.3). Catalysed by dihydrofolate reductase: folA (RI845_03920). Alternatively: Tetrahydrofolate + NADP+ <=> Dihydrofolate + NADPH + H+ (R00939, EC 1.5.1.3). Catalysed by dihydrofolate reductase: folA.

[Pimeloyl-ACP biosynthesis, BioC-BioH pathway, malonyl-ACP => pimeloyl-ACP (module M00572, partly present)]
1. Malonyl-[acyl-carrier protein] => Malonyl-[acp] methyl ester. S-Adenosyl-L-methionine + Malonyl-[acyl-carrier protein] <=> S-Adenosyl-L-homocysteine + Malonyl-[acp] methyl ester (R09543, EC 2.1.1.197). Catalysed by malonyl-CoA O-methyltransferase: bioC (RI845_09540).
2. Malonyl-[acp] methyl ester => 3-Ketoglutaryl-[acp] methyl ester. Malonyl-[acp] methyl ester + Malonyl-[acyl-carrier protein] <=> 3-Ketoglutaryl-[acp] methyl ester + CO2 + Acyl-carrier protein (R10115, EC 2.3.1.179, 2.3.1.41). Catalysed by 3-oxoacyl-[acyl-carrier-protein] synthase I: fabB (RI845_13115); 3-oxoacyl-[acyl-carrier-protein] synthase II: fabF (RI845_07780).
3. 3-Ketoglutaryl-[acp] methyl ester => 3-Hydroxyglutaryl-[acp] methyl ester. Reaction R10116.
4. 3-Hydroxyglutaryl-[acp] methyl ester => Enoylglutaryl-[acp] methyl ester. 3-Hydroxyglutaryl-[acp] methyl ester <=> Enoylglutaryl-[acp] methyl ester + H2O (R10117, EC 4.2.1.59). Catalysed by 3-hydroxyacyl-[acyl-carrier-protein] dehydratase: fabZ (RI845_11920).
5. Enoylglutaryl-[acp] methyl ester => Glutaryl-[acp] methyl ester. Reaction R10118.
6. Glutaryl-[acp] methyl ester => 3-Ketopimeloyl-[acp] methyl ester. Glutaryl-[acp] methyl ester + Malonyl-[acyl-carrier protein] <=> 3-Ketopimeloyl-[acp] methyl ester + CO2 + Acyl-carrier protein (R10119, EC 2.3.1.179, 2.3.1.41). Catalysed by 3-oxoacyl-[acyl-carrier-protein] synthase I: fabB; 3-oxoacyl-[acyl-carrier-protein] synthase II: fabF.
7. 3-Ketopimeloyl-[acp] methyl ester => 3-Hydroxypimeloyl-[acp] methyl ester. Reaction R10120.
8. 3-Hydroxypimeloyl-[acp] methyl ester => Enoylpimeloyl-[acp] methyl ester. 3-Hydroxypimeloyl-[acp] methyl ester <=> Enoylpimeloyl-[acp] methyl ester + H2O (R10121, EC 4.2.1.59). Catalysed by 3-hydroxyacyl-[acyl-carrier-protein] dehydratase: fabZ.
9. Enoylpimeloyl-[acp] methyl ester => Pimeloyl-[acyl-carrier protein] methyl ester. Reaction R10122.
10. Pimeloyl-[acyl-carrier protein] methyl ester => Pimeloyl-[acyl-carrier protein]. Pimeloyl-[acyl-carrier protein] methyl ester + H2O <=> Pimeloyl-[acyl-carrier protein] + Methanol (R09725, EC 3.1.1.85). Catalysed by pimeloyl-[acyl-carrier protein] methyl ester esterase: bioH (RI845_01725).

[De novo pyrimidine biosynthesis, glutamine (+ PRPP) => UMP (module M00051, partly present)]
1. L-Glutamine => Carbamoyl phosphate. 2 ATP + L-Glutamine + HCO3- + H2O <=> 2 ADP + Orthophosphate + L-Glutamate + Carbamoyl phosphate (R00575, EC 6.3.5.5). Catalysed by carbamoyl-phosphate synthase large subunit: carB (RI845_07220); carbamoyl-phosphate synthase small subunit: carA (RI845_07215).
2. Carbamoyl phosphate => N-Carbamoyl-L-aspartate. Reaction R01397.
3. N-Carbamoyl-L-aspartate => (S)-Dihydroorotate. Reaction R01993.
4. (S)-Dihydroorotate => Orotate. (S)-Dihydroorotate + Fumarate <=> Orotate + Succinate (R01867, EC 1.3.98.1). Catalysed by dihydroorotate dehydrogenase (fumarate): RI845_14955. Alternatively: (S)-Dihydroorotate + Quinone <=> Orotate + Hydroquinone (R01868, EC 1.3.5.2). Catalysed by dihydroorotate dehydrogenase: pyrD (RI845_07935).
5. Orotate + 5-Phospho-alpha-D-ribose 1-diphosphate => Orotidine 5'-phosphate. Orotidine 5'-phosphate + Diphosphate <=> Orotate + 5-Phospho-alpha-D-ribose 1-diphosphate (R01870, EC 2.4.2.10). Catalysed by orotate phosphoribosyltransferase: pyrE (RI845_17350).
6. Orotidine 5'-phosphate => UMP. Orotidine 5'-phosphate <=> UMP + CO2 (R00965, EC 4.1.1.23). Catalysed by orotidine-5'-phosphate decarboxylase: pyrF (RI845_07705).

[Molybdenum cofactor biosynthesis, GTP => molybdenum cofactor (module M00880, partly present)]
1. GTP => (8S)-3',8-Cyclo-7,8-dihydroguanosine 5'-triphosphate. GTP + S-Adenosyl-L-methionine + Reduced acceptor <=> (8S)-3',8-Cyclo-7,8-dihydroguanosine 5'-triphosphate + 5'-Deoxyadenosine + L-Methionine + Acceptor (R09394, EC 4.1.99.22). Catalysed by GTP 3',8-cyclase: moaA (RI845_14870).
2. (8S)-3',8-Cyclo-7,8-dihydroguanosine 5'-triphosphate => Precursor Z. (8S)-3',8-Cyclo-7,8-dihydroguanosine 5'-triphosphate + H2O <=> Precursor Z + Diphosphate (R11372, EC 4.6.1.17). Catalysed by cyclic pyranopterin monophosphate synthase: moaC (RI845_14885).
3. Precursor Z => Molybdopterin. Precursor Z + 2 Thiocarboxy-[sulfur-carrier protein] <=> Molybdopterin + 2 Sulfur-carrier protein (R09395, EC 2.8.1.12). Catalysed by molybdopterin synthase catalytic subunit: moaE (RI845_14895).
4. Molybdopterin => Adenylated molybdopterin. ATP + Molybdopterin <=> Diphosphate + Adenylated molybdopterin (R09726, EC 2.7.7.75). Catalysed by molybdopterin adenylyltransferase: moaB (RI845_14880).
5. Adenylated molybdopterin => Molybdoenzyme molybdenum cofactor. Reaction R09735.

[Pyrimidine ribonucleotide biosynthesis, UMP => UDP/UTP,CDP/CTP (module M00052, partly present)]
1. UMP <=> UDP. ATP + UMP <=> ADP + UDP (R00158, EC 2.7.4.22). Catalysed by uridylate kinase: pyrH (RI845_11965).
2. UDP <=> UTP. ATP + UDP <=> ADP + UTP (R00156, EC 2.7.4.6). Catalysed by nucleoside-diphosphate kinase: ndk.
3. UTP => CTP. Reaction R00571 or R00573.
4. CTP <=> CDP. ATP + CDP <=> ADP + CTP (R00570, EC 2.7.4.6). Catalysed by nucleoside-diphosphate kinase: ndk.

[C1-unit interconversion, prokaryotes (module M00140, partly present)]
1. Tetrahydrofolate => 5,10-Methylenetetrahydrofolate. 5,10-Methylenetetrahydrofolate + Glycine + H2O <=> Tetrahydrofolate + L-Serine (R00945, EC 2.1.2.1). Catalysed by glycine hydroxymethyltransferase: glyA (RI845_04810).
2. 5,10-Methylenetetrahydrofolate <=> 5,10-Methenyltetrahydrofolate. 5,10-Methylenetetrahydrofolate + NADP+ <=> 5,10-Methenyltetrahydrofolate + NADPH (R01220, EC 1.5.1.5). Catalysed by methylenetetrahydrofolate dehydrogenase (NADP+) / methenyltetrahydrofolate cyclohydrolase: folD (RI845_13020), folD (RI845_15265).
3. 5,10-Methenyltetrahydrofolate <=> 10-Formyltetrahydrofolate. 5,10-Methenyltetrahydrofolate + H2O <=> 10-Formyltetrahydrofolate + H+ (R01655, EC 3.5.4.9). Catalysed by methylenetetrahydrofolate dehydrogenase (NADP+) / methenyltetrahydrofolate cyclohydrolase: folD.
4. 10-Formyltetrahydrofolate => Tetrahydrofolate. Reaction R00943.

[Pantothenate biosynthesis, valine/L-aspartate => pantothenate (module M00119, partly present)]
1. L-Valine <=> 3-Methyl-2-oxobutanoic acid. L-Valine + 2-Oxoglutarate <=> 3-Methyl-2-oxobutanoic acid + L-Glutamate (R01214, EC 2.6.1.42). Catalysed by branched-chain amino acid aminotransferase: RI845_17585.
2. 3-Methyl-2-oxobutanoic acid => 2-Dehydropantoate. 5,10-Methylenetetrahydrofolate + 3-Methyl-2-oxobutanoic acid + H2O <=> Tetrahydrofolate + 2-Dehydropantoate (R01226, EC 2.1.2.11). Catalysed by 3-methyl-2-oxobutanoate hydroxymethyltransferase: panB (RI845_17150).
3. 2-Dehydropantoate => (R)-Pantoate. Reaction R02472.
4. New starting compound: L-Aspartate => beta-Alanine. Reaction R00489.
5. (R)-Pantoate + beta-Alanine => Pantothenate. ATP + (R)-Pantoate + beta-Alanine <=> AMP + Diphosphate + Pantothenate (R02473, EC 6.3.2.1). Catalysed by pantoate--beta-alanine ligase: panC (RI845_17155).

[Further reactions]
- Uroporphyrinogen III => Precorrin 2. 2 S-Adenosyl-L-methionine + Uroporphyrinogen III <=> 2 S-Adenosyl-L-homocysteine + Precorrin 2 (R03194, EC 2.1.1.107). Catalysed by uroporphyrin-III C-methyltransferase: cobA (RI845_04745), cobA (RI845_17760).
- Adenylyl-[sulfur-carrier protein] => Thiocarboxy-[sulfur-carrier protein]. [Enzyme]-S-sulfanylcysteine + Adenylyl-[sulfur-carrier protein] + Reduced acceptor <=> AMP + Thiocarboxy-[sulfur-carrier protein] + [Enzyme]-cysteine + Acceptor (R07461, EC 2.8.1.4). Catalysed by tRNA uracil 4-sulfurtransferase: thiI (RI845_13680).
- Thiamin monophosphate => Thiamin diphosphate. ATP + Thiamin monophosphate <=> ADP + Thiamin diphosphate (R00617, EC 2.7.4.16). Catalysed by thiamine-monophosphate kinase: thiL (RI845_05195).
- Demethylmenaquinol => Menaquinol. Demethylmenaquinol + S-Adenosyl-L-methionine <=> Menaquinol + S-Adenosyl-L-homocysteine (R09736, EC 2.1.1.163). Catalysed by demethylmenaquinone methyltransferase / 2-methoxy-6-polyprenyl-1,4-benzoquinol methylase: ubiE.
- Cob(II)yrinate a,c diamide => Adenosyl cobyrinate a,c diamide. 2 ATP + 2 Cob(II)yrinate a,c diamide + [Reduced NADPH---hemoprotein reductase] <=> 2 Triphosphate + 2 Adenosyl cobyrinate a,c diamide + [Oxidized NADPH---hemoprotein reductase] (R12184, EC 2.5.1.17). Catalysed by cob(I)alamin adenosyltransferase: cobO (RI845_08190).
- Adenosyl cobinamide => Adenosyl cobinamide phosphate. Adenosyl cobinamide + ATP <=> Adenosyl cobinamide phosphate + ADP (R05221, EC 2.7.1.156). Catalysed by adenosylcobinamide kinase / adenosylcobinamide-phosphate guanylyltransferase: cobU (RI845_08205).
- Adenosyl cobinamide => Adenosyl cobinamide phosphate. Adenosyl cobinamide + GTP <=> Adenosyl cobinamide phosphate + GDP (R06558, EC 2.7.1.156). Catalysed by adenosylcobinamide kinase / adenosylcobinamide-phosphate guanylyltransferase: cobU.
- Adenosyl cobinamide phosphate => Adenosine-GDP-cobinamide. Adenosyl cobinamide phosphate + GTP <=> Adenosine-GDP-cobinamide + Diphosphate (R05222, EC 2.7.7.62). Catalysed by adenosylcobinamide kinase / adenosylcobinamide-phosphate guanylyltransferase: cobU.
- Dimethylbenzimidazole => N1-(5-Phospho-alpha-D-ribosyl)-5,6-dimethylbenzimidazole. Nicotinate D-ribonucleotide + Dimethylbenzimidazole <=> Nicotinate + N1-(5-Phospho-alpha-D-ribosyl)-5,6-dimethylbenzimidazole + H+ (R04148, EC 2.4.2.21). Catalysed by nicotinate-nucleotide--dimethylbenzimidazole phosphoribosyltransferase: cobT (RI845_08215).
- Coproporphyrin III => Fe-coproporphyrin III. Fe-coproporphyrin III + 2 H+ <=> Coproporphyrin III + Fe2+ (R11329, EC 4.99.1.9). Catalysed by protoporphyrin/coproporphyrin ferrochelatase: hemH.
- D-Glucose 1-phosphate => UDP-glucose. UTP + D-Glucose 1-phosphate <=> Diphosphate + UDP-glucose (R00289, EC 2.7.7.9). Catalysed by UTP--glucose-1-phosphate uridylyltransferase: galU (RI845_12905).
- 3-Aminopropanal => beta-Alanine. 3-Aminopropanal + NAD+ + H2O <=> beta-Alanine + NADH + H+ (R00904, EC 1.2.1.3). Catalysed by aldehyde dehydrogenase (NAD+): RI845_13055.
- 8-Amino-7-(carboxyamino)nonanoate => Dethiobiotin. 8-Amino-7-(carboxyamino)nonanoate + ATP <=> Dethiobiotin + ADP + Orthophosphate (R12934, EC 6.3.3.3). Catalysed by dethiobiotin synthetase: bioD.
- Chorismate => 4-Amino-4-deoxychorismate. Chorismate + L-Glutamine <=> 4-Amino-4-deoxychorismate + L-Glutamate (R01716, EC 2.6.1.85). Catalysed by para-aminobenzoate synthetase component I: pabB (RI845_06915).
- 4-Amino-4-deoxychorismate => 4-Aminobenzoate. 4-Amino-4-deoxychorismate <=> 4-Aminobenzoate + Pyruvate (R05553, EC 4.1.3.38). Catalysed by 4-amino-4-deoxychorismate lyase: pabC (RI845_07785).
- Heme => Heme O. Heme + H2O + trans,trans-Farnesyl diphosphate <=> Heme O + Diphosphate (R07411, EC 2.5.1.141). Catalysed by heme o synthase: cyoE (RI845_01775), cyoE (RI845_09515).
- GTP => 7,8-Dihydroneopterin 3'-triphosphate. GTP + H2O <=> 7,8-Dihydroneopterin 3'-triphosphate + Formate (R00424, EC 3.5.4.16). Catalysed by GTP cyclohydrolase IA: folE (RI845_04290); GTP cyclohydrolase IB: folE2 (RI845_03820).
- NAD+ => NADP+. ATP + NAD+ <=> ADP + NADP+ (R00104, EC 2.7.1.23). Catalysed by NAD+ kinase: nadK (RI845_13180).
- Dihydrofolate <=> Folate. Dihydrofolate + NAD+ <=> Folate + NADH + H+ (R02235, EC 1.5.1.3). Catalysed by dihydrofolate reductase: folA.
- Folate => Tetrahydrofolate. Tetrahydrofolate + 2 NAD+ <=> Folate + 2 NADH + 2 H+ (R00937, EC 1.5.1.3). Catalysed by dihydrofolate reductase: folA.
- Tetrahydrofolate <=> THF-L-glutamate. ATP + Tetrahydrofolate + L-Glutamate <=> ADP + Orthophosphate + THF-L-glutamate (R00942, EC 6.3.2.17). Catalysed by dihydrofolate synthase / folylpolyglutamate synthase: folC.
- Folate => Tetrahydrofolate. Tetrahydrofolate + 2 NADP+ <=> Folate + 2 NADPH + 2 H+ (R00940, EC 1.5.1.3). Catalysed by dihydrofolate reductase: folA.
- Dihydrofolate <=> Folate. Dihydrofolate + NADP+ <=> Folate + NADPH + H+ (R02236, EC 1.5.1.3). Catalysed by dihydrofolate reductase: folA.
- Enzyme N6-(dihydrolipoyl)lysine <=> Enzyme N6-(lipoyl)lysine. Enzyme N6-(dihydrolipoyl)lysine + NAD+ <=> Enzyme N6-(lipoyl)lysine + NADH + H+ (R07618, EC 1.8.1.4). Catalysed by dihydrolipoyl dehydrogenase: lpdA (RI845_16135).
- L-Methionine => S-Adenosyl-L-methionine. Orthophosphate + Diphosphate + S-Adenosyl-L-methionine <=> ATP + L-Methionine + H2O (R00177, EC 2.5.1.6). Catalysed by S-adenosylmethionine synthetase: metK (RI845_14640).
- Cob(I)alamin => Cobamide coenzyme. ATP + Cob(I)alamin <=> Triphosphate + Cobamide coenzyme (R01492, EC 2.5.1.17). Catalysed by cob(I)alamin adenosyltransferase: cobO.
- Reduced FMN => Dimethylbenzimidazole. Reduced FMN + Oxygen <=> Dimethylbenzimidazole + D-Erythrose 4-phosphate + H2O (R09083, EC 1.13.11.79). Catalysed by 5,6-dimethylbenzimidazole synthase: bluB (RI845_01195).
- 7,8-Dihydrobiopterin => Tetrahydrobiopterin. Tetrahydrobiopterin + NADP+ <=> 7,8-Dihydrobiopterin + NADPH + H+ (R11765, EC 1.5.1.3). Catalysed by dihydrofolate reductase: folA.
- THF-polyglutamate <=> THF-polyglutamate. ATP + THF-polyglutamate(n) + L-Glutamate <=> ADP + Orthophosphate + THF-polyglutamate(n+1) (R04241, EC 6.3.2.17). Catalysed by dihydrofolate synthase / folylpolyglutamate synthase: folC.

[Modules complete in this genome]
- Riboflavin biosynthesis, plants and bacteria, GTP => riboflavin/FMN/FAD (M00125)
- Adenine ribonucleotide biosynthesis, IMP => ADP,ATP (M00049)
- NAD biosynthesis, aspartate => quinolinate => NAD (M00115)
- Ubiquinone biosynthesis, prokaryotes, chorismate (+ polyprenyl-PP) => ubiquinol (M00117)
- Glutathione biosynthesis, glutamate => glutathione (M00118)
- Coenzyme A biosynthesis, pantothenate => CoA (M00120)
- Heme biosynthesis, plants and bacteria, glutamate => heme (M00121)
- Biotin biosynthesis, pimeloyl-ACP/CoA => biotin (M00123)
- Pyridoxal phosphate biosynthesis, erythrose-4P => pyridoxal-P (M00124)
- Lipoic acid biosynthesis, plants and bacteria, octanoyl-ACP => dihydrolipoyl-E2/H (M00881)
